SRR9275282.asm1 (Gibbons-Lab/2021_microbiome_course_data): Amino acids and related molecules
Organism: an organism or community that the file does not name
11 reactions and 10 genes.
The model file names no subsystems; reactions are grouped by the subsystem or pathway that their identifiers have in BiGG, VMH, KEGG or MetaCyc, so a group may be only a fragment of its pathway.

1. Dihydroxy acid dehydratase  2 3 dihydroxy 3 methylpentanoate
   (R)-2,3-Dihydroxy-3-methylpentanoate -> R 2 Oxo 3 methylpentanoate + H2O  (cytosol)
   Genes: k141_282_93

2. Isoleucine dehydrogenase, EC 1.4.1.20, 1.4.1.9
   H2O + L-Isoleucine + NAD+ <-> R 2 Oxo 3 methylpentanoate + H+ + NADH + Ammonium  (cytosol)

3. Imidazole glycerol 3 phosphate synthase, EC 2.4.2.-, 4.1.3.-
   L-Glutamine + 5-[(5-phospho-1-deoxyribulos-1-ylamino)methylideneamino]-1-(5-phosphoribosyl)imidazole-4-carboxamide -> 5-Amino-1-(5-Phospho-D-ribosyl)imidazole-4-carboxamide + D-erythro-1-(Imidazol-4-yl)glycerol 3-phosphate + L-Glutamate + H+  (cytosol)
   Genes: k141_244_10 or (k141_244_10 and k141_244_8)

4. Imidazoleglycerol phosphate dehydratase, EC 4.2.1.19
   D-erythro-1-(Imidazol-4-yl)glycerol 3-phosphate -> H2O + 3-(Imidazol-4-yl)-2-oxopropyl phosphate  (cytosol)
   Genes: k141_153_236

5. Histidinol phosphate transaminase, EC 2.6.1.9
   L-Glutamate + 3-(Imidazol-4-yl)-2-oxopropyl phosphate <-> 2-Oxoglutarate + L-Histidinol phosphate  (cytosol)
   Genes: k141_153_237

6. Ornithine transaminase, EC 2.6.1.13
   2-Oxoglutarate + L Ornithine -> L-Glutamate 5-semialdehyde + L-Glutamate  (cytosol)
   Genes: k141_183_19

7. Ornithine transacetylase, EC 2.3.1.35
   N2-Acetyl-L-ornithine + L-Glutamate <-> N-Acetyl-L-glutamate + L Ornithine  (cytosol)

8. Imidazolonepropionase, EC 3.5.2.7
   4-Imidazolone-5-propanoate + H2O -> N-Formimidoyl-L-glutamate  (cytosol)
   Genes: k141_138_8

9. Phosphoribosyl AMP cyclohydrolase, EC 3.5.4.19
   H2O + 1-(5-Phosphoribosyl)-AMP -> 1-(5-Phosphoribosyl)-5-[(5-phosphoribosylamino)methylideneamino]imidazole-4-carboxamide  (cytosol)
   Genes: k141_244_11

10. Tryptophanase  L cysteine, EC 4.4.1.1, 4.4.1.28, 4.4.1.8
   L-Cysteine + H2O -> Hydrogen sulfide + Ammonium + Pyruvate  (cytosol)
   Genes: k141_276_19

11. 2 keto 4 methylthiobutyrate transamination
   2-keto-4-methylthiobutyrate + L-Aspartate -> L-Methionine + Oxaloacetate  (cytosol)
   Genes: k141_100_49

Genes: k141_282_93, k141_153_237, k141_244_10, k141_244_8, k141_153_236, k141_138_8, k141_183_19, k141_244_11, k141_276_19, k141_100_49